# Biosynthesis of secondary metabolites - Blastococcus sp. PRF04-17 (part 2 of 3)
KEGG pathway blap01110
Organism: Blastococcus sp. PRF04-17 (Prokaryotes > Bacteria > Actinomycetota > Blastococcus)
Projected from a reference pathway through KEGG orthologs, so not all of it need apply to this organism.

[Glyoxylate cycle (module M00012, partly present)]
(6) (S)-Malate <=> Oxaloacetate. (S)-Malate + NAD+ <=> Oxaloacetate + NADH + H+ (R00342, EC 1.1.1.37). Catalysed by malate dehydrogenase: mdh (MVA48_19580).

[Trehalose biosynthesis, D-glucose-1P => trehalose (module M00565, partly present)]
(1) D-Glucose 1-phosphate <=> ADP-glucose. ATP + D-Glucose 1-phosphate <=> Diphosphate + ADP-glucose (R00948, EC 2.7.7.27). Catalysed by glucose-1-phosphate adenylyltransferase: glgC (MVA48_10865), MVA48_13590.
(2) ADP-glucose <=> Amylose. Reaction R02421. No gene is listed for this step.
(3) Amylose <=> Starch (R02110, EC 2.4.1.18). Catalysed by 1,4-alpha-glucan branching enzyme: glgB (MVA48_21230).
(4) Starch <=> Maltodextrin. Starch + n H2O <=> (n+1) Maltodextrin (R11261, EC 3.2.1.68). Catalysed by isoamylase: glgX (MVA48_01475), MVA48_21265.
(5) Maltodextrin <=> 1-alpha-D-[(1->4)-alpha-D-Glucosyl](n-1)-alpha-D-glucopyranoside (R01824, EC 5.4.99.15). Catalysed by (1->4)-alpha-D-glucan 1-alpha-D-glucosylmutase: treY (MVA48_01470).
(6) 1-alpha-D-[(1->4)-alpha-D-Glucosyl](n-1)-alpha-D-glucopyranoside <=> alpha,alpha-Trehalose. 1-alpha-D-[(1->4)-alpha-D-Glucosyl](n-1)-alpha-D-glucopyranoside + H2O <=> alpha,alpha-Trehalose + Maltodextrin (R11256, EC 3.2.1.141). Catalysed by maltooligosyltrehalose trehalohydrolase: treZ (MVA48_01450).

[Pantothenate biosynthesis, valine/L-aspartate => pantothenate (module M00119, partly present)]
(1) L-Valine <=> 3-Methyl-2-oxobutanoic acid. Reaction R01214 (MVA48_22080), as in step 5 of module M00019.
(2) 3-Methyl-2-oxobutanoic acid <=> 2-Dehydropantoate. 5,10-Methylenetetrahydrofolate + 3-Methyl-2-oxobutanoic acid + H2O <=> Tetrahydrofolate + 2-Dehydropantoate (R01226, EC 2.1.2.11). Catalysed by 3-methyl-2-oxobutanoate hydroxymethyltransferase: panB (MVA48_06820).
(3) 2-Dehydropantoate <=> (R)-Pantoate. Reaction R02472. No gene is listed for this step.
(4) New starting compound: L-Aspartate <=> beta-Alanine. L-Aspartate <=> beta-Alanine + CO2 (R00489, EC 4.1.1.11). Catalysed by aspartate 1-decarboxylase: MVA48_12795.
(5) (R)-Pantoate + beta-Alanine <=> Pantothenate. ATP + (R)-Pantoate + beta-Alanine <=> AMP + Diphosphate + Pantothenate (R02473, EC 6.3.2.1). Catalysed by pantoate--beta-alanine ligase: panC (MVA48_12800).

[Phenylalanine biosynthesis, chorismate => phenylpyruvate => phenylalanine (module M00024, partly present)]
(1) Chorismate <=> Prephenate (R01715, EC 5.4.99.5). Catalysed by chorismate mutase: MVA48_19495; chorismate mutase: aroH (MVA48_04470).
(2) Prephenate <=> Phenylpyruvate. Prephenate <=> Phenylpyruvate + H2O + CO2 (R01373, EC 4.2.1.51). Catalysed by prephenate dehydratase: pheA (MVA48_15145).
(3) Phenylpyruvate <=> L-Phenylalanine. L-Phenylalanine + 2-Oxoglutarate <=> Phenylpyruvate + L-Glutamate (R00694, EC 2.6.1.1, 2.6.1.9). Catalysed by aspartate aminotransferase: MVA48_14010, MVA48_18955; histidinol-phosphate aminotransferase: MVA48_05860, cobC, hisC.

[dTDP-L-Rha biosynthesis, Glc-1P => dTDP-L-Rha (module M00793, partly present)]
(1) D-Glucose 1-phosphate <=> dTDP-glucose. Reaction R02328. No gene is listed for this step.
(2) dTDP-glucose <=> dTDP-4-oxo-6-deoxy-D-glucose. dTDP-glucose <=> dTDP-4-oxo-6-deoxy-D-glucose + H2O (R06513, EC 4.2.1.46). Catalysed by dTDP-glucose 4,6-dehydratase: rfbB (MVA48_14495).
(3) dTDP-4-oxo-6-deoxy-D-glucose <=> dTDP-4-dehydro-beta-L-rhamnose (R06514, EC 5.1.3.13). Catalysed by dTDP-4-dehydrorhamnose 3,5-epimerase: MVA48_20170.
(4) dTDP-4-dehydro-beta-L-rhamnose <=> dTDP-L-rhamnose. dTDP-L-rhamnose + NADP+ <=> dTDP-4-dehydro-beta-L-rhamnose + NADPH + H+ (R02777, EC 1.1.1.133). Catalysed by dTDP-4-dehydrorhamnose reductase: MVA48_14490.

[Further reactions]
  OPC8-CoA <=> trans-2-Enoyl-OPC8-CoA. OPC8-CoA + FAD <=> trans-2-Enoyl-OPC8-CoA + FADH2 (R07888, EC 1.3.3.6). Catalysed by acyl-CoA oxidase: MVA48_14995.
  3-Oxo-OPC8-CoA <=> OPC6-CoA. OPC6-CoA + Acetyl-CoA <=> CoA + 3-Oxo-OPC8-CoA (R07891, EC 2.3.1.16). Catalysed by acetyl-CoA acyltransferase: MVA48_01315, MVA48_23195, MVA48_23285.
  OPC6-CoA <=> trans-2-Enoyl-OPC6-CoA. OPC6-CoA + FAD <=> trans-2-Enoyl-OPC6-CoA + FADH2 (R07892, EC 1.3.3.6). Catalysed by acyl-CoA oxidase: MVA48_14995.
  3-Oxo-OPC6-CoA <=> OPC4-CoA. OPC4-CoA + Acetyl-CoA <=> CoA + 3-Oxo-OPC6-CoA (R07895, EC 2.3.1.16). Catalysed by acetyl-CoA acyltransferase: MVA48_01315, MVA48_23195, MVA48_23285.
  OPC4-CoA <=> trans-2-Enoyl-OPC4-CoA. OPC4-CoA + FAD <=> trans-2-Enoyl-OPC4-CoA + FADH2 (R07896, EC 1.3.3.6). Catalysed by acyl-CoA oxidase: MVA48_14995.
  3-Oxo-OPC4-CoA <=> (+)-7-Isojasmonic acid CoA. (+)-7-Isojasmonic acid CoA + Acetyl-CoA <=> CoA + 3-Oxo-OPC4-CoA (R07899, EC 2.3.1.16). Catalysed by acetyl-CoA acyltransferase: MVA48_01315, MVA48_23195, MVA48_23285.
  Geranylgeranyl diphosphate <=> Prephytoene diphosphate. 2 Geranylgeranyl diphosphate <=> Diphosphate + Prephytoene diphosphate (R02065, EC 2.5.1.32). Catalysed by 15-cis-phytoene synthase: MVA48_06275.
  Prephytoene diphosphate <=> 15-cis-Phytoene. Prephytoene diphosphate <=> Diphosphate + 15-cis-Phytoene (R04218, EC 2.5.1.32). Catalysed by 15-cis-phytoene synthase: MVA48_06275.
  Acetyl-CoA <=> Acetoacetyl-CoA. 2 Acetyl-CoA <=> CoA + Acetoacetyl-CoA (R00238, EC 2.3.1.16, 2.3.1.9). Catalysed by acetyl-CoA C-acetyltransferase: MVA48_00080, MVA48_09160, MVA48_09935, MVA48_11870, MVA48_14985, MVA48_21175, MVA48_22895; acetyl-CoA acyltransferase: MVA48_01315, MVA48_23195, MVA48_23285.
  Glycolate + Oxygen <=> Glyoxylate + Hydrogen peroxide (R00475, EC 1.1.3.15). Catalysed by glycolate dehydrogenase FAD-linked subunit: MVA48_17790.
  Glyoxylate + L-Glutamate <=> 2-Oxoglutarate + Glycine. Glycine + 2-Oxoglutarate <=> Glyoxylate + L-Glutamate (R00372, EC 2.6.1.44, 2.6.1.-). Catalysed by alanine-glyoxylate transaminase / serine-glyoxylate transaminase / serine-pyruvate transaminase: MVA48_05340; 2-aminoadipate transaminase: MVA48_16415.
  Glycine <=> L-Serine. 5,10-Methylenetetrahydrofolate + Glycine + H2O <=> Tetrahydrofolate + L-Serine (R00945, EC 2.1.2.1). Catalysed by glycine hydroxymethyltransferase: MVA48_06295.
  L-Serine + Glyoxylate <=> Hydroxypyruvate + Glycine (R00588, EC 2.6.1.45). Catalysed by alanine-glyoxylate transaminase / serine-glyoxylate transaminase / serine-pyruvate transaminase: MVA48_05340.
  Glycine <=> Ammonia. Glycine + Tetrahydrofolate + NAD+ <=> 5,10-Methylenetetrahydrofolate + Ammonia + CO2 + NADH + H+ (R01221, EC 1.4.1.27). Catalysed by glycine cleavage system P protein (glycine dehydrogenase): gcvP (MVA48_04040); dihydrolipoyl dehydrogenase: lpdA (MVA48_06605); glycine cleavage system T protein (aminomethyltransferase): gcvT (MVA48_06590); glycine cleavage system H protein: gcvH (MVA48_04070).
  2-Polyprenyl-6-hydroxyphenol <=> 2-Polyprenyl-6-methoxyphenol. 2-Polyprenyl-6-hydroxyphenol + S-Adenosyl-L-methionine <=> 2-Polyprenyl-6-methoxyphenol + S-Adenosyl-L-homocysteine (R08769, EC 2.1.1.222). Catalysed by 2-polyprenyl-6-hydroxyphenyl methylase / 3-demethylubiquinone-9 3-methyltransferase: MVA48_17620.
  2-Methoxy-6-all-trans-polyprenyl-1,4-benzoquinol <=> 5-Methoxy-2-methyl-3-(all-trans-polyprenyl)benzene-1,4-diol. S-Adenosyl-L-methionine + 2-Methoxy-6-all-trans-polyprenyl-1,4-benzoquinol <=> S-Adenosyl-L-homocysteine + 5-Methoxy-2-methyl-3-(all-trans-polyprenyl)benzene-1,4-diol (R09737, EC 2.1.1.201). Catalysed by demethylmenaquinone methyltransferase / 2-methoxy-6-polyprenyl-1,4-benzoquinol methylase: MVA48_18755.
  3-Demethylubiquinol <=> Ubiquinol. S-Adenosyl-L-methionine + 3-Demethylubiquinol <=> S-Adenosyl-L-homocysteine + Ubiquinol (R12657, EC 2.1.1.64). Catalysed by 2-polyprenyl-6-hydroxyphenyl methylase / 3-demethylubiquinone-9 3-methyltransferase: MVA48_17620.
  D-Fructose 6-phosphate <=> D-Mannose 6-phosphate. D-Mannose 6-phosphate <=> D-Fructose 6-phosphate (R00772, EC 5.3.1.8). Catalysed by mannose-6-phosphate isomerase: manA (MVA48_20240).
  D-Mannose 6-phosphate <=> D-Mannose 1-phosphate (R01818, EC 5.4.2.8). Catalysed by phosphomannomutase: MVA48_19765, MVA48_20210.
  D-Mannose 1-phosphate <=> GDP-mannose. GTP + D-Mannose 1-phosphate <=> Diphosphate + GDP-mannose (R00885, EC 2.7.7.13). Catalysed by mannose-1-phosphate guanylyltransferase: MVA48_20155.
  Anthraniloyl-CoA <=> 2-Methylquinolin-4-ol. Anthraniloyl-CoA + 2 Malonyl-CoA <=> 2-Methylquinolin-4-ol + 3 CO2 + 3 CoA (R12049, EC 2.3.1.-). Catalysed by acyl carrier protein: MVA48_07165.
  Indoleglycerol phosphate <=> Indole. Indoleglycerol phosphate <=> Indole + D-Glyceraldehyde 3-phosphate (R02340, EC 4.2.1.20). Catalysed by tryptophan synthase alpha chain: trpA; tryptophan synthase beta chain: trpB.
  L-Methionine <=> S-Adenosyl-L-methionine. Orthophosphate + Diphosphate + S-Adenosyl-L-methionine <=> ATP + L-Methionine + H2O (R00177, EC 2.5.1.6). Catalysed by S-adenosylmethionine synthetase: metK (MVA48_05150).
  L-Tryptophan <=> Tryptamine. L-Tryptophan <=> Tryptamine + CO2 (R00685, EC 4.1.1.105, 4.1.1.28). Catalysed by aromatic-L-amino-acid/L-tryptophan decarboxylase: MVA48_05640.
  Fe-coproporphyrin III <=> Heme. Fe-coproporphyrin III + 2 Hydrogen peroxide <=> Heme + 2 CO2 + 4 H2O (R11522, EC 1.3.98.5). Catalysed by hydrogen peroxide-dependent heme synthase: MVA48_01380.
  L-Arogenate <=> L-Phenylalanine. L-Arogenate <=> L-Phenylalanine + H2O + CO2 (R00691, EC 4.2.1.51). Catalysed by prephenate dehydratase: pheA.
  trans,trans-Farnesyl diphosphate <=> di-trans,poly-cis-Undecaprenyl diphosphate. trans,trans-Farnesyl diphosphate + 8 Isopentenyl diphosphate <=> di-trans,poly-cis-Undecaprenyl diphosphate + 8 Diphosphate (R06447, EC 2.5.1.31). Catalysed by undecaprenyl diphosphate synthase: MVA48_07940.
  Acyl-carrier protein + Malonyl-CoA <=> Malonyl-[acyl-carrier protein]. Malonyl-CoA + Acyl-carrier protein <=> CoA + Malonyl-[acyl-carrier protein] (R01626, EC 2.3.1.39). Catalysed by [acyl-carrier-protein] S-malonyltransferase: MVA48_07155.
  Ultra-long-chain mono-unsaturated trans-2-enoyl-[acyl-carrier protein] <=> Ultra-long-chain mono-unsaturated acyl-[acyl-carrier protein]. Ultra-long-chain mono-unsaturated acyl-[acyl-carrier protein] + NAD+ <=> Ultra-long-chain mono-unsaturated trans-2-enoyl-[acyl-carrier protein] + NADH + H+ (R13269, EC 1.3.1.118). Catalysed by meromycolic acid enoyl-[acyl-carrier protein] reductase: fabI (MVA48_01845).
  Ultra-long-chain di-unsaturated trans-2-enoyl-[acyl-carrier protein] <=> Ultra-long-chain di-unsaturated acyl-[acyl-carrier protein]. Ultra-long-chain di-unsaturated acyl-[acyl-carrier protein] + NAD+ <=> Ultra-long-chain di-unsaturated trans-2-enoyl-[acyl-carrier protein] + NADH + H+ (R13273, EC 1.3.1.118). Catalysed by meromycolic acid enoyl-[acyl-carrier protein] reductase: fabI.
  Acetyl-CoA <=> Malonyl-CoA. ATP + Acetyl-CoA + HCO3- <=> ADP + Orthophosphate + Malonyl-CoA (R00742, EC 6.4.1.2). Catalysed by acetyl-CoA/propionyl-CoA/long-chain acyl-CoA carboxylase, biotin carboxylase, biotin carboxyl carrier protein: MVA48_19870.
  Acetaldehyde <=> Acetate. Acetaldehyde + NAD+ + H2O <=> Acetate + NADH + H+ (R00710, EC 1.2.1.3). Catalysed by aldehyde dehydrogenase (NAD+): MVA48_02435, MVA48_07670, MVA48_19720, MVA48_23065.
  Acetate <=> Acetyl-CoA. ATP + Acetate + CoA <=> AMP + Diphosphate + Acetyl-CoA (R00235, EC 6.2.1.1). Catalysed by acetyl-CoA synthetase: acs (MVA48_13700).
  Propanoyl-CoA + Acetyl-CoA <=> 2-Methylacetoacetyl-CoA. Propanoyl-CoA + Acetyl-CoA <=> CoA + 2-Methylacetoacetyl-CoA (R00927, EC 2.3.1.16). Catalysed by acetyl-CoA acyltransferase: MVA48_01315, MVA48_23195, MVA48_23285.
  Malonyl-CoA <=> Dodecanoyl-[acyl-carrier protein]. Malonyl-CoA + Acetyl-CoA <=> Dodecanoyl-[acyl-carrier protein] (R11671). Catalysed by 3-oxoacyl-[acyl-carrier protein] reductase: MVA48_01770, MVA48_01840, fabG (MVA48_02005), MVA48_05800, MVA48_14980, fabG (MVA48_22900); [acyl-carrier-protein] S-malonyltransferase: MVA48_07155.
  L-Aspartate <=> Oxaloacetate. L-Aspartate + 2-Oxoglutarate <=> Oxaloacetate + L-Glutamate (R00355, EC 2.6.1.1). Catalysed by aspartate aminotransferase: MVA48_14010, MVA48_18955.
  Pyruvate <=> Phosphoenolpyruvate. ATP + Pyruvate + H2O <=> AMP + Phosphoenolpyruvate + Orthophosphate (R00199, EC 2.7.9.2). Catalysed by pyruvate, water dikinase: MVA48_02905, MVA48_02915.
  Pyruvate <=> Phosphoenolpyruvate. ATP + Pyruvate <=> ADP + Phosphoenolpyruvate (R00200, EC 2.7.1.40). Catalysed by pyruvate kinase: pyk (MVA48_05650).
  Pyruvate <=> Acetyl-CoA. Pyruvate + CoA + NAD+ <=> Acetyl-CoA + CO2 + NADH + H+ (R00209, EC 1.2.1.104). Catalysed by pyruvate dehydrogenase E1 component: aceE (MVA48_07120); dihydrolipoyl dehydrogenase: lpdA; pyruvate dehydrogenase E2 component (dihydrolipoyllysine-residue acetyltransferase): sucB (MVA48_06615).
  Pyruvate <=> Acetyl-CoA. 2 Reduced ferredoxin + Acetyl-CoA + CO2 + 2 H+ <=> 2 Oxidized ferredoxin + Pyruvate + CoA (R01196, EC 1.2.7.11). Catalysed by 2-oxoglutarate/2-oxoacid ferredoxin oxidoreductase subunit alpha: MVA48_00035, MVA48_18870; 2-oxoglutarate/2-oxoacid ferredoxin oxidoreductase subunit beta: MVA48_00040, MVA48_18865.
  Oxaloacetate <=> Phosphoenolpyruvate. GTP + Oxaloacetate <=> GDP + Phosphoenolpyruvate + CO2 (R00431, EC 4.1.1.32). Catalysed by phosphoenolpyruvate carboxykinase (GTP): MVA48_17385.
  Oxaloacetate <=> Phosphoenolpyruvate. ITP + Oxaloacetate <=> IDP + Phosphoenolpyruvate + CO2 (R00726, EC 4.1.1.32). Catalysed by phosphoenolpyruvate carboxykinase (GTP): MVA48_17385.
  Sinapyl alcohol <=> Syringyl lignin (R03919, EC 1.11.1.21). Catalysed by catalase-peroxidase: katG (MVA48_07000).
  3,4-Dihydroxy-L-phenylalanine <=> Dopamine. 3,4-Dihydroxy-L-phenylalanine <=> Dopamine + CO2 (R02080, EC 4.1.1.28). Catalysed by aromatic-L-amino-acid/L-tryptophan decarboxylase: MVA48_05640.
  L-Tyrosine <=> 3-(4-Hydroxyphenyl)pyruvate. L-Tyrosine + 2-Oxoglutarate <=> 3-(4-Hydroxyphenyl)pyruvate + L-Glutamate (R00734, EC 2.6.1.1, 2.6.1.9). Catalysed by aspartate aminotransferase: MVA48_14010, MVA48_18955; histidinol-phosphate aminotransferase: MVA48_05860, cobC, hisC.
  L-Tyrosine <=> Tyramine. L-Tyrosine <=> Tyramine + CO2 (R00736, EC 4.1.1.28). Catalysed by aromatic-L-amino-acid/L-tryptophan decarboxylase: MVA48_05640.
  Coniferyl alcohol <=> Guaiacyl lignin (R02596, EC 1.11.1.21). Catalysed by catalase-peroxidase: katG.
  4-Coumaryl alcohol <=> p-Hydroxyphenyl lignin (R04007, EC 1.11.1.21). Catalysed by catalase-peroxidase: katG.
  Dimethylallyl diphosphate <=> tRNA containing 6-isopentenyladenosine. Dimethylallyl diphosphate + tRNA adenine <=> Diphosphate + tRNA containing 6-isopentenyladenosine (R01122, EC 2.5.1.75). Catalysed by tRNA dimethylallyltransferase: miaA (MVA48_22330).
  Dimethylallyl diphosphate <=> 1-Hydroxy-2-methyl-2-butenyl 4-diphosphate. Dimethylallyl diphosphate + 2 Oxidized ferredoxin + H2O <=> 1-Hydroxy-2-methyl-2-butenyl 4-diphosphate + 2 Reduced ferredoxin + 2 H+ (R08210, EC 1.17.7.4). Catalysed by 4-hydroxy-3-methylbut-2-en-1-yl diphosphate reductase: MVA48_11425.
  L-Valine <=> 3-Methyl-2-oxobutanoic acid. L-Valine + H2O + NAD+ <=> 3-Methyl-2-oxobutanoic acid + Ammonia + NADH + H+ (R01434, EC 1.4.1.23). Catalysed by valine dehydrogenase (NAD+): MVA48_17935.
  2-Oxoglutarate <=> Succinyl-CoA. 2 Reduced ferredoxin + Succinyl-CoA + CO2 + 2 H+ <=> 2 Oxidized ferredoxin + 2-Oxoglutarate + CoA (R01197, EC 1.2.7.11, 1.2.7.3). Catalysed by 2-oxoglutarate/2-oxoacid ferredoxin oxidoreductase subunit alpha: MVA48_00035, MVA48_18870; 2-oxoglutarate/2-oxoacid ferredoxin oxidoreductase subunit beta: MVA48_00040, MVA48_18865.
  2-Oxoglutarate <=> Succinyl-CoA. 2-Oxoglutarate + CoA + NAD+ <=> Succinyl-CoA + CO2 + NADH + H+ (R08549, EC 1.2.1.105). Catalysed by dihydrolipoyl dehydrogenase: lpdA; multifunctional 2-oxoglutarate metabolism enzyme: MVA48_20875.
  L-Glutamate <=> 2-Oxoglutarate. 2 L-Glutamate + NADP+ <=> L-Glutamine + 2-Oxoglutarate + NADPH + H+ (R00114, EC 1.4.1.13). Catalysed by glutamate synthase (NADPH) large chain: gltB (MVA48_05660); glutamate synthase (NADPH) small chain: MVA48_05655.
  L-Glutamate <=> N-Acetyl-L-glutamate. Acetyl-CoA + L-Glutamate <=> CoA + N-Acetyl-L-glutamate (R00259, EC 2.3.1.1). Catalysed by glutamate N-acetyltransferase / amino-acid N-acetyltransferase: argJ (MVA48_04715); N-acetylglutamate synthase: MVA48_11065.
  N-Acetyl-L-glutamate <=> N-Acetyl-L-glutamate 5-phosphate. ATP + N-Acetyl-L-glutamate <=> ADP + N-Acetyl-L-glutamate 5-phosphate (R02649, EC 2.7.2.8). Catalysed by acetylglutamate kinase: argB (MVA48_04710).
  Uroporphyrinogen I <=> Coproporphyrinogen I. Uroporphyrinogen I <=> Coproporphyrinogen I + 4 CO2 (R04972, EC 4.1.1.37). Catalysed by uroporphyrinogen decarboxylase: hemE.
  Coproporphyrinogen III <=> Coproporphyrin III. Coproporphyrinogen III + 3 Oxygen <=> Coproporphyrin III + 3 Hydrogen peroxide (R04178, EC 1.3.3.15). Catalysed by protoporphyrinogen/coproporphyrinogen III oxidase: hemG.
  Protoporphyrin <=> Magnesium protoporphyrin. ATP + Protoporphyrin + Magnesium cation + H2O <=> ADP + Orthophosphate + Magnesium protoporphyrin + 2 H+ (R03877, EC 6.6.1.1). Catalysed by magnesium chelatase subunit D: MVA48_09060; magnesium chelatase subunit I: MVA48_11845.
  Heme <=> Heme O. Heme + H2O + trans,trans-Farnesyl diphosphate <=> Heme O + Diphosphate (R07411, EC 2.5.1.141). Catalysed by heme o synthase: MVA48_01645.
  Heme O <=> Heme A. Heme O + H2O + 2 Acceptor <=> Heme A + 2 Reduced acceptor (R07412, EC 1.17.99.9). Catalysed by heme a synthase: MVA48_01655.
  3-Phospho-D-glycerate <=> 3-Phospho-D-glyceroyl phosphate. ATP + 3-Phospho-D-glycerate <=> ADP + 3-Phospho-D-glyceroyl phosphate (R01512, EC 2.7.2.3). Catalysed by phosphoglycerate kinase: MVA48_01580.
  3-Phospho-D-glycerate <=> 3-Phosphonooxypyruvate. 3-Phospho-D-glycerate + NAD+ <=> 3-Phosphonooxypyruvate + NADH + H+ (R01513, EC 1.1.1.95). Catalysed by D-3-phosphoglycerate dehydrogenase / 2-oxoglutarate reductase: MVA48_08470, serA (MVA48_21435).
  L-Serine <=> Pyruvate. L-Serine <=> Pyruvate + Ammonia (R00220, EC 4.3.1.19). Catalysed by threonine dehydratase: ilvA (MVA48_11840).
  L-Serine <=> O-Phospho-L-serine. O-Phospho-L-serine + H2O <=> L-Serine + Orthophosphate (R00582, EC 3.1.3.3). Catalysed by phosphoserine phosphatase: serB (MVA48_09530).
  O-Phospho-L-serine <=> 3-Phosphonooxypyruvate. O-Phospho-L-serine + 2-Oxoglutarate <=> 3-Phosphonooxypyruvate + L-Glutamate (R04173, EC 2.6.1.52). Catalysed by phosphoserine aminotransferase: serC (MVA48_12355).
  L-Serine <=> L-Cysteine. L-Serine + Hydrogen sulfide <=> L-Cysteine + H2O (R00891, EC 4.2.1.22). Catalysed by cystathionine beta-synthase: MVA48_20680.
  L-Serine <=> L-Cystathionine. L-Serine + L-Homocysteine <=> L-Cystathionine + H2O (R01290, EC 4.2.1.22). Catalysed by cystathionine beta-synthase: MVA48_20680.
  L-Cystathionine <=> L-Cysteine. L-Cystathionine + H2O <=> L-Cysteine + Ammonia + 2-Oxobutanoate (R01001, EC 4.4.1.1). Catalysed by cystathionine gamma-lyase: MVA48_21560.
  L-Cystathionine <=> L-Homocysteine. L-Cystathionine + H2O <=> L-Homocysteine + Ammonia + Pyruvate (R01286, EC 4.4.1.13). Catalysed by cysteine-S-conjugate beta-lyase: MVA48_03935.
  L-Homocysteine <=> L-Methionine. 5-Methyltetrahydrofolate + L-Homocysteine <=> Tetrahydrofolate + L-Methionine (R00946, EC 2.1.1.13). Catalysed by 5-methyltetrahydrofolate--homocysteine methyltransferase: metH (MVA48_03660).
  2-(2'-Methylthio)ethylmalic acid <=> 3-(2'-Methylthio)ethylmalic acid (R08620, EC 4.2.1.170). Catalysed by 3-isopropylmalate/(R)-2-methylmalate dehydratase large subunit: leuC.
  2-Oxo-5-methylthiopentanoic acid <=> Homomethionine. 2-Oxo-5-methylthiopentanoic acid + L-Amino acid <=> Homomethionine + 2-Oxo acid (R08622, EC 2.6.1.-). Catalysed by branched-chain amino acid aminotransferase: MVA48_22080.
  L-Homocysteine <=> L-Methionine. 5-Methyltetrahydropteroyltri-L-glutamate + L-Homocysteine <=> Tetrahydropteroyltri-L-glutamate + L-Methionine (R04405, EC 2.1.1.14). Catalysed by 5-methyltetrahydropteroyltriglutamate--homocysteine methyltransferase: MVA48_03235.
  L-Homocysteine <=> L-Methionine. S-Methyl-L-methionine + L-Homocysteine <=> 2 L-Methionine (R11063, EC 2.1.1.10). Catalysed by homocysteine S-methyltransferase: mmuM (MVA48_04895).
  D-Glycerate <=> 2-Phospho-D-glycerate. D-Glycerate + ATP <=> 2-Phospho-D-glycerate + ADP (R08572, EC 2.7.1.165). Catalysed by glycerate 2-kinase: MVA48_08915.
  2-Phospho-D-glycerate <=> Phosphoenolpyruvate. 2-Phospho-D-glycerate <=> Phosphoenolpyruvate + H2O (R00658, EC 4.2.1.11). Catalysed by enolase 1/2/3: eno (MVA48_11915).
  2-Phospho-D-glycerate <=> 3-Phospho-D-glycerate (R01518, EC 5.4.2.11). Catalysed by 2,3-bisphosphoglycerate-dependent phosphoglycerate mutase: MVA48_18515.
  Ammonia <=> Carbamoyl phosphate. ATP + Ammonia + HCO3- <=> ADP + Carbamoyl phosphate + H2O (R00150, EC 2.7.2.2). Catalysed by carbamate kinase: MVA48_13045, MVA48_15535.
  Ammonia <=> L-Glutamine. L-Glutamine + H2O <=> L-Glutamate + Ammonia (R00256, EC 3.5.1.2, 6.3.5.5). Catalysed by glutaminase: glsA (MVA48_03315); carbamoyl-phosphate synthase large subunit: carB; carbamoyl-phosphate synthase small subunit: carA; phosphoribosylformylglycinamidine synthase subunit PurQ / glutaminase: purQ (MVA48_17880).
  L-Proline <=> (S)-1-Pyrroline-5-carboxylate. L-Proline + NAD+ <=> (S)-1-Pyrroline-5-carboxylate + NADH + H+ (R01248, EC 1.5.1.2). Catalysed by pyrroline-5-carboxylate reductase: proC (MVA48_18580).
  L-Proline <=> (S)-1-Pyrroline-5-carboxylate. L-Proline + NADP+ <=> (S)-1-Pyrroline-5-carboxylate + NADPH + H+ (R01251, EC 1.5.1.2). Catalysed by pyrroline-5-carboxylate reductase: proC.
  L-Proline <=> (S)-1-Pyrroline-5-carboxylate. L-Proline + Quinone <=> (S)-1-Pyrroline-5-carboxylate + Hydroquinone (R01253, EC 1.5.5.2). Catalysed by proline dehydrogenase: MVA48_09290.
  Links sn-Glycerol 3-phosphate and Glycerol. sn-Glycerol 3-phosphate + H2O <=> Glycerol + Orthophosphate (R00841, EC 3.1.3.21). Catalysed by glycerol-1-phosphatase: MVA48_04635.
  Links D-Glyceraldehyde and D-Glycerate. D-Glyceraldehyde + NAD+ + H2O <=> D-Glycerate + NADH + H+ (R01752, EC 1.2.1.3). Catalysed by aldehyde dehydrogenase (NAD+): MVA48_02435, MVA48_07670, MVA48_19720, MVA48_23065.
  CDP-diacylglycerol <=> Phosphatidylserine. CDP-diacylglycerol + L-Serine <=> CMP + Phosphatidylserine (R01800, EC 2.7.8.8). Catalysed by CDP-diacylglycerol---serine O-phosphatidyltransferase: pssA (MVA48_20820).
  Phosphatidylserine <=> Phosphatidylethanolamine. Phosphatidylserine <=> Phosphatidylethanolamine + CO2 (R02055, EC 4.1.1.65). Catalysed by phosphatidylserine decarboxylase: MVA48_20825.
  Phosphatidylethanolamine <=> Phosphatidate. Phosphatidylethanolamine + H2O <=> Ethanolamine + Phosphatidate (R02051, EC 3.1.4.4). Catalysed by phospholipase D1/2: MVA48_03300.
  Phosphatidate <=> CDP-diacylglycerol. CTP + Phosphatidate <=> Diphosphate + CDP-diacylglycerol (R01799, EC 2.7.7.41). Catalysed by phosphatidate cytidylyltransferase: MVA48_21900.
  Phosphatidylcholine <=> Phosphatidate. Phosphatidylcholine + H2O <=> Phosphatidate + Choline (R01310, EC 3.1.4.4). Catalysed by phospholipase D1/2: MVA48_03300.
  Phosphatidate <=> 1-Acyl-sn-glycerol 3-phosphate. Phosphatidate + CoA <=> 1-Acyl-sn-glycerol 3-phosphate + Acyl-CoA (R02241, EC 2.3.1.51). Catalysed by 1-acyl-sn-glycerol-3-phosphate acyltransferase: MVA48_06400, MVA48_13625.
  1,2-Diacyl-sn-glycerol <=> Phosphatidate. ATP + 1,2-Diacyl-sn-glycerol <=> ADP + Phosphatidate (R02240, EC 2.7.1.107). Catalysed by diacylglycerol kinase (ATP): MVA48_03780.
  Links Triacylglycerol and 1,2-Diacyl-sn-glycerol. Triacylglycerol + CoA <=> 1,2-Diacyl-sn-glycerol + Acyl-CoA (R02251, EC 2.3.1.20). Catalysed by wax synthase / diacylglycerol O-acyltransferase: MVA48_07075, MVA48_20320.
  ADP <=> ATP. ATP + NDP <=> ADP + Nucleoside triphosphate (R00331, EC 2.7.4.6). Catalysed by nucleoside-diphosphate kinase: ndk (MVA48_08360).
  L-Glutamate 5-semialdehyde <=> L-Glutamyl 5-phosphate. L-Glutamate 5-semialdehyde + Orthophosphate + NADP+ <=> L-Glutamyl 5-phosphate + NADPH + H+ (R03313, EC 1.2.1.41). Catalysed by glutamate-5-semialdehyde dehydrogenase: MVA48_08185.
  N-Acetyl-L-glutamate 5-semialdehyde <=> N-Acetyl-L-glutamate 5-phosphate. N-Acetyl-L-glutamate 5-semialdehyde + Orthophosphate + NADP+ <=> N-Acetyl-L-glutamate 5-phosphate + NADPH + H+ (R03443, EC 1.2.1.38). Catalysed by N-acetyl-gamma-glutamyl-phosphate reductase: argC (MVA48_04720).
  L-Ornithine <=> Putrescine. L-Ornithine <=> Putrescine + CO2 (R00670, EC 4.1.1.17). Catalysed by ornithine decarboxylase: MVA48_09435.
  sn-Glycerol 3-phosphate <=> Glycerone phosphate. sn-Glycerol 3-phosphate + NAD+ <=> Glycerone phosphate + NADH + H+ (R00842, EC 1.1.1.94). Catalysed by glycerol-3-phosphate dehydrogenase (NAD(P)+): MVA48_03205, MVA48_21555.
  sn-Glycerol 3-phosphate <=> Glycerone phosphate. sn-Glycerol 3-phosphate + NADP+ <=> Glycerone phosphate + NADPH + H+ (R00844, EC 1.1.1.94). Catalysed by glycerol-3-phosphate dehydrogenase (NAD(P)+): MVA48_03205, MVA48_21555.
